Pathway: Carbon fixation in photosynthetic organisms - Prochlorococcus marinus MIT 9211
KEGG pathway pmj00710
Organism: Prochlorococcus marinus MIT 9211 (Prokaryotes > Bacteria > Cyanobacteriota > Prochlorococcus)
The steps and any description are KEGG's general ones. This genome's genes are matched to them by orthology.
Class: Metabolism > Energy metabolism

[Reductive pentose phosphate cycle (Calvin cycle) (module M00165, complete in this genome)]
Step 1: CO2 + D-Ribulose 1,5-bisphosphate => 3-Phospho-D-glycerate. D-Ribulose 1,5-bisphosphate + CO2 + H2O <=> 2 3-Phospho-D-glycerate (R00024, EC 4.1.1.39). Catalysed by ribulose-bisphosphate carboxylase large chain: rbcL (P9211_05521); ribulose-bisphosphate carboxylase small chain: rbcS (P9211_05531).
Step 2: 3-Phospho-D-glycerate => 3-Phospho-D-glyceroyl phosphate. ATP + 3-Phospho-D-glycerate <=> ADP + 3-Phospho-D-glyceroyl phosphate (R01512, EC 2.7.2.3). Catalysed by phosphoglycerate kinase: pgk (P9211_02131).
Step 3: 3-Phospho-D-glyceroyl phosphate => D-Glyceraldehyde 3-phosphate. D-Glyceraldehyde 3-phosphate + Orthophosphate + NAD+ <=> 3-Phospho-D-glyceroyl phosphate + NADH + H+ (R01061, EC 1.2.1.12, 1.2.1.59). Catalysed by glyceraldehyde 3-phosphate dehydrogenase (phosphorylating): P9211_12861; glyceraldehyde-3-phosphate dehydrogenase (NAD(P)+) (phosphorylating): gap2 (P9211_00231). Alternatively: D-Glyceraldehyde 3-phosphate + Orthophosphate + NADP+ <=> 3-Phospho-D-glyceroyl phosphate + NADPH + H+ (R01063, EC 1.2.1.59). Catalysed by glyceraldehyde-3-phosphate dehydrogenase (NAD(P)+) (phosphorylating): gap2.
Step 4: D-Glyceraldehyde 3-phosphate <=> Glycerone phosphate (R01015, EC 5.3.1.1). Catalysed by triosephosphate isomerase (TIM): tpi (P9211_09381).
Step 5: D-Glyceraldehyde 3-phosphate + Glycerone phosphate => D-Fructose 1,6-bisphosphate. D-Fructose 1,6-bisphosphate <=> Glycerone phosphate + D-Glyceraldehyde 3-phosphate (R01068, EC 4.1.2.13). Catalysed by fructose-bisphosphate aldolase, class II: cbbA (P9211_09801).
Step 6: D-Fructose 1,6-bisphosphate => D-Fructose 6-phosphate. D-Fructose 1,6-bisphosphate + H2O <=> D-Fructose 6-phosphate + Orthophosphate (R00762, EC 3.1.3.11). Catalysed by fructose-1,6-bisphosphatase II / sedoheptulose-1,7-bisphosphatase: glpX (P9211_09951).
Step 7: D-Fructose 6-phosphate + D-Glyceraldehyde 3-phosphate <=> D-Erythrose 4-phosphate + D-Xylulose 5-phosphate (R01067, EC 2.2.1.1). Catalysed by transketolase: tktA (P9211_17351).
Step 8: D-Erythrose 4-phosphate + Glycerone phosphate => Sedoheptulose 1,7-bisphosphate. Sedoheptulose 1,7-bisphosphate <=> Glycerone phosphate + D-Erythrose 4-phosphate (R01829, EC 4.1.2.13). Catalysed by fructose-bisphosphate aldolase, class II: cbbA.
Step 9: From the product of step 7: D-Erythrose 4-phosphate + D-Fructose 6-phosphate => Sedoheptulose 7-phosphate + D-Glyceraldehyde 3-phosphate. Sedoheptulose 7-phosphate + D-Glyceraldehyde 3-phosphate <=> D-Erythrose 4-phosphate + D-Fructose 6-phosphate (R08575, EC 2.2.1.2). Catalysed by transaldolase: tal (P9211_05211).
Step 10: From the product of step 8: Sedoheptulose 1,7-bisphosphate => Sedoheptulose 7-phosphate. Sedoheptulose 1,7-bisphosphate + H2O <=> Sedoheptulose 7-phosphate + Orthophosphate (R01845, EC 3.1.3.11, 3.1.3.37). Catalysed by fructose-1,6-bisphosphatase II / sedoheptulose-1,7-bisphosphatase: glpX.
Step 11: Sedoheptulose 7-phosphate + D-Glyceraldehyde 3-phosphate <=> D-Ribose 5-phosphate + D-Xylulose 5-phosphate (R01641, EC 2.2.1.1). Catalysed by transketolase: tktA.
Step 12: D-Ribose 5-phosphate <=> D-Ribulose 5-phosphate (R01056, EC 5.3.1.6). Catalysed by ribose 5-phosphate isomerase A: rpiA (P9211_16111).
Step 13: From the product of step 11: D-Xylulose 5-phosphate => D-Ribulose 5-phosphate. D-Ribulose 5-phosphate <=> D-Xylulose 5-phosphate (R01529, EC 5.1.3.1). Catalysed by ribulose-phosphate 3-epimerase: rpe (P9211_09961).
Step 14: D-Ribulose 5-phosphate => D-Ribulose 1,5-bisphosphate. ATP + D-Ribulose 5-phosphate <=> ADP + D-Ribulose 1,5-bisphosphate (R01523, EC 2.7.1.19). Catalysed by phosphoribulokinase: prkB (P9211_09761).

[Further reactions]
Phosphoenolpyruvate => Oxaloacetate. Orthophosphate + Oxaloacetate <=> H2O + Phosphoenolpyruvate + CO2 (R00345, EC 4.1.1.31). Catalysed by phosphoenolpyruvate carboxylase: ppc (P9211_16951).

[Compounds on the reference map, across all species]
H2O; CO2; Pyruvate; Oxaloacetate; L-Alanine; L-Aspartate; Phosphoenolpyruvate; D-Fructose 6-phosphate; Glycerone phosphate; D-Ribose 5-phosphate; D-Glyceraldehyde 3-phosphate; (S)-Malate; 3-Phospho-D-glycerate; D-Ribulose 5-phosphate; D-Xylulose 5-phosphate; 3-Phospho-D-glyceroyl phosphate; D-Erythrose 4-phosphate; D-Fructose 1,6-bisphosphate; Sedoheptulose 1,7-bisphosphate; D-Ribulose 1,5-bisphosphate; Sedoheptulose 7-phosphate

[Modules complete in this genome]
Reductive pentose phosphate cycle (Calvin cycle) (M00165)

[Related pathways]
Glycolysis / Gluconeogenesis; Phenylalanine, tyrosine and tryptophan biosynthesis; Glyoxylate and dicarboxylate metabolism; Other carbon fixation pathways
